One subsystem of MGYG000317366.gff (ParkinsonLab/ChickenGIT_modeling), a genome-scale metabolic model of an organism or community that the file does not name: 3 reactions and 1 gene.

1. O-acetyl-L-homoserine:methanethiol 3-amino-3-carboxypropyltransferase, EC 2.5.1.49
   MTTL + O-Acetyl-L-homoserine => H+ + L-Methionine + Acetate  (cytosol)
   Genes: MGYG000317366_1_24111_22978
   KEGG R00651; MetaNetX MNXR95634

2. O-acetyl-L-homoserine:hydrogen sulfide S-(3-amino-3-carboxypropyl)transferase, EC 2.5.1.49
   O-Acetyl-L-homoserine + H2S => Acetate + Homocysteine  (cytosol)
   Genes: MGYG000317366_1_24111_22978
   KEGG R01287; MetaNetX MNXR95631

3. O3-acetyl-L-serine:thiosulfate 2-amino-2-carboxyethyltransferase (reducing, L-cysteine-forming), EC 2.5.1.49
   H2S2O3 + O-Acetyl-L-serine + trdrd => H+ + Acetate + L-Cysteine + Sulfite + trdox  (cytosol)
   Genes: MGYG000317366_1_24111_22978
   KEGG R04859; MetaNetX MNXR95636

Subsystem: L-homocysteine biosynthesis